A KEGG organism pathway
Organism: Thermococcus sp. AM4 (Prokaryotes > Archaea > Methanobacteriota > Thermococcus)
The steps and any description are KEGG's general ones. This genome's genes are matched to them by orthology.

Reactions
- N-Acetylornithine => L-Ornithine. N-Acetylornithine + H2O <=> Acetate + L-Ornithine (R00669, EC 3.5.1.16). Catalysed by acetylornithine deacetylase: TAM4_1545.
- Links 2-Oxoglutarate + L-Phenylalanine and L-Glutamate + Phenylpyruvate. L-Phenylalanine + 2-Oxoglutarate <=> Phenylpyruvate + L-Glutamate (R00694, EC 2.6.1.1). Catalysed by aspartate aminotransferase: TAM4_36.
- Links 2-Oxoglutarate + L-Tyrosine and L-Glutamate + 3-(4-Hydroxyphenyl)pyruvate. L-Tyrosine + 2-Oxoglutarate <=> 3-(4-Hydroxyphenyl)pyruvate + L-Glutamate (R00734, EC 2.6.1.1). Catalysed by aspartate aminotransferase: TAM4_36.
- 2-Oxoglutarate => Succinyl-CoA. 2 Reduced ferredoxin + Succinyl-CoA + CO2 + 2 H+ <=> 2 Oxidized ferredoxin + 2-Oxoglutarate + CoA (R01197, EC 1.2.7.11, 1.2.7.3). Catalysed by 2-oxoglutarate/2-oxoacid ferredoxin oxidoreductase subunit alpha: TAM4_1882, TAM4_2160; 2-oxoglutarate/2-oxoacid ferredoxin oxidoreductase subunit beta: TAM4_1941, TAM4_2188; 2-oxoglutarate ferredoxin oxidoreductase subunit delta: TAM4_2091; 2-oxoglutarate ferredoxin oxidoreductase subunit gamma: TAM4_1869, TAM4_1911.
- 2-Oxoadipate <=> L-2-Aminoadipate. L-2-Aminoadipate + 2-Oxoglutarate <=> 2-Oxoadipate + L-Glutamate (R01939, EC 2.6.1.39). Catalysed by 2-aminoadipate transaminase: TAM4_626.
- Pyruvate => Acetyl-CoA. 2 Reduced ferredoxin + Acetyl-CoA + CO2 + 2 H+ <=> 2 Oxidized ferredoxin + Pyruvate + CoA (R01196, EC 1.2.7.1, 1.2.7.11). Catalysed by pyruvate ferredoxin oxidoreductase alpha subunit: TAM4_1335; pyruvate ferredoxin oxidoreductase beta subunit: TAM4_1386; pyruvate ferredoxin oxidoreductase delta subunit: TAM4_1397; 2-oxoglutarate/2-oxoacid ferredoxin oxidoreductase subunit alpha: TAM4_1882, TAM4_2160; 2-oxoglutarate/2-oxoacid ferredoxin oxidoreductase subunit beta: TAM4_1941, TAM4_2188; 2-oxoisovalerate/pyruvate ferredoxin oxidoreductase gamma subunit: TAM4_1107.
- 3-Methyl-2-oxobutanoic acid => 2-Methylpropanoyl-CoA. 3-Methyl-2-oxobutanoic acid + CoA + 2 Oxidized ferredoxin <=> 2-Methylpropanoyl-CoA + CO2 + 2 Reduced ferredoxin + H+ (R07160, EC 1.2.7.7). Catalysed by 2-oxoisovalerate ferredoxin oxidoreductase alpha subunit: TAM4_1460; 2-oxoisovalerate ferredoxin oxidoreductase beta subunit: TAM4_1398; 2-oxoisovalerate ferredoxin oxidoreductase delta subunit: TAM4_1406; 2-oxoisovalerate/pyruvate ferredoxin oxidoreductase gamma subunit: TAM4_1107.
- 2-Oxobutanoate => Propanoyl-CoA. 2 Oxidized ferredoxin + 2-Oxobutanoate + CoA <=> 2 Reduced ferredoxin + Propanoyl-CoA + CO2 + 2 H+ (R01199, EC 1.2.7.1). Catalysed by pyruvate ferredoxin oxidoreductase alpha subunit: TAM4_1335; pyruvate ferredoxin oxidoreductase beta subunit: TAM4_1386; pyruvate ferredoxin oxidoreductase delta subunit: TAM4_1397; 2-oxoisovalerate/pyruvate ferredoxin oxidoreductase gamma subunit: TAM4_1107.
- (S)-3-Methyl-2-oxopentanoic acid => (S)-2-Methylbutanoyl-CoA. (S)-3-Methyl-2-oxopentanoic acid + CoA + 2 Oxidized ferredoxin <=> (S)-2-Methylbutanoyl-CoA + CO2 + 2 Reduced ferredoxin + H+ (R08567, EC 1.2.7.7). Catalysed by 2-oxoisovalerate ferredoxin oxidoreductase alpha subunit: TAM4_1460; 2-oxoisovalerate ferredoxin oxidoreductase beta subunit: TAM4_1398; 2-oxoisovalerate ferredoxin oxidoreductase delta subunit: TAM4_1406; 2-oxoisovalerate/pyruvate ferredoxin oxidoreductase gamma subunit: TAM4_1107.
- Oxaloacetate <=> L-Aspartate. L-Aspartate + 2-Oxoglutarate <=> Oxaloacetate + L-Glutamate (R00355, EC 2.6.1.1). Catalysed by aspartate aminotransferase: TAM4_36.
- 4-Methyl-2-oxopentanoate => 3-Methylbutanoyl-CoA. 4-Methyl-2-oxopentanoate + CoA + 2 Oxidized ferredoxin <=> 3-Methylbutanoyl-CoA + CO2 + 2 Reduced ferredoxin + H+ (R08566, EC 1.2.7.7). Catalysed by 2-oxoisovalerate ferredoxin oxidoreductase alpha subunit: TAM4_1460; 2-oxoisovalerate ferredoxin oxidoreductase beta subunit: TAM4_1398; 2-oxoisovalerate ferredoxin oxidoreductase delta subunit: TAM4_1406; 2-oxoisovalerate/pyruvate ferredoxin oxidoreductase gamma subunit: TAM4_1107.
- L-Alanine <=> Pyruvate. L-Alanine + Glyoxylate <=> Pyruvate + Glycine (R00369, EC 2.6.1.-). Catalysed by 2-aminoadipate transaminase: TAM4_626.

Name of this pathway: 2-Oxocarboxylic acid metabolism - Thermococcus sp. AM4
KEGG pathway tha01210
Class: Pathway map

Modules complete in this genome
- Pyruvate oxidation, pyruvate => acetyl-CoA (M00307)
